Path2Models BMID000000141668: Amino sugar and nucleotide sugar metabolism
Organism: Cellulophaga algicola (strain DSM 14237 / IC166 / ACAM 630)
34 reactions and 47 genes.
The model assigns no subsystems; reactions are grouped by the KEGG pathway of their KEGG reaction, so a group may be only a fragment of its pathway. Arrows are two-way because the pipeline did not curate directions.

1. GDP-L-fucose:NADP+ 4-oxidoreductase (3,5-epimerizing), EC 1.1.1.271
   H(+) + GDP-4-dehydro-6-deoxy-alpha-D-mannose(2-) + NADPH ⇌ GDP-beta-L-fucose(2-) + NADP(+)  (intracellular)
   Genes: Celal_1130 or MetaCyc_GHJ1_1145_MONOMER
   KEGG R05692

2. UDP-N-acetylmuramate:NADP+ oxidoreductase, EC 1.1.1.158
   H(+) + UDP-N-acetyl-3-O-(1-carboxylatovinyl)-alpha-D-glucosamine + NADPH ⇌ NADP(+) + UDP-N-acetyl-alpha-D-muramate  (intracellular)
   Genes: Celal_2310 or MetaCyc_GHJ1_2342_MONOMER
   KEGG R03192

3. UDP-N-acetylmuramate:NADP+ oxidoreductase, EC 1.1.1.158
   H(+) + NADH(2-) + UDP-N-acetyl-3-O-(1-carboxylatovinyl)-alpha-D-glucosamine ⇌ UDP-N-acetyl-alpha-D-muramate + NAD(+)  (intracellular)
   Genes: Celal_2310
   KEGG R03191

4. UDP-glucose:NAD+ 6-oxidoreductase, EC 1.1.1.22
   H2O + UDP-D-glucose(2-) + 2 NAD(+) ⇌ 3 H(+) + 2 NADH(2-) + UDP-alpha-D-glucuronate(3-)  (intracellular)
   Genes: Celal_3146 or MetaCyc_GHJ1_3201_MONOMER
   KEGG R00286

5. R06894, EC 1.1.1.-
   H2O + 2 NAD(+) + UDP-N-acetyl-alpha-D-galactosamine ⇌ 2 H(+) + H(+) + 2 NADH(2-) + UDP-N-2-acetamido-2-deoxy-alpha-D-glucuronate  (intracellular)
   Genes: Celal_3143
   KEGG R06894

6. UDP-glucuronate 4-epimerase, EC 5.1.3.6
   UDP-alpha-D-galacturonate ⇌ UDP-alpha-D-glucuronate(3-)  (intracellular)
   Genes: Celal_3145 or MetaCyc_GHJ1_3200_MONOMER
   KEGG R01385

7. UDP-D-glucuronate carboxy-lyase (UDP-D-xylose-forming), EC 4.1.1.35
   H(+) + UDP-alpha-D-glucuronate(3-) ⇌ CO(2) + UDP-alpha-D-xylose  (intracellular)
   Genes: MetaCyc_GHJ1_1593_MONOMER
   KEGG R01384

8. GDP-mannose 4,6-hydro-lyase (GDP-4-dehydro-6-deoxy-D-mannose-forming), EC 4.2.1.47
   H2O + GDP-4-dehydro-6-deoxy-alpha-D-mannose(2-) ⇌ GDP-alpha-D-mannose  (intracellular)
   Genes: Celal_1129 or MetaCyc_GHJ1_1144_MONOMER
   KEGG R00888

9. GTP:alpha-D-mannose-1-phosphate guanylyltransferase, EC 2.7.7.13
   H(+) + GTP + alpha-D-mannose 1-phosphate(2-) ⇌ diphosphate(3-) + GDP-alpha-D-mannose  (intracellular)
   Genes: Celal_0743
   KEGG R00885

10. GDP:D-mannose-1-phosphate guanylyltransferase, EC 2.7.7.22
   H(+) + GDP-alpha-D-mannose + phosphate ⇌ H(+) + GDP(2-) + alpha-D-mannose 1-phosphate(2-)  (intracellular)
   Genes: Celal_0743 or MetaCyc_GHJ1_751_MONOMER
   KEGG R00883

11. D-mannose 6-phosphate 1,6-phosphomutase, EC 5.4.2.8
   alpha-D-mannose 1-phosphate(2-) ⇌ D-mannopyranose 6-phosphate(2-)  (intracellular)
   Genes: Celal_3800
   KEGG R01818

12. D-mannose-6-phosphate aldose-ketose-isomerase, EC 5.3.1.8
   beta-D-fructofuranose 6-phosphate(2-) ⇌ D-mannopyranose 6-phosphate(2-)  (intracellular)
   Genes: Celal_2393 or MetaCyc_GHJ1_2430_MONOMER
   KEGG R00772, R01819

13. UTP:alpha-D-galactose-1-phosphate uridylyltransferase, EC 2.7.7.10
   H(+) + diphosphate(3-) + UDP-alpha-D-galactose ⇌ H(+) + UTP (3-) + alpha-D-galactose 1-phosphate(2-)  (intracellular)
   Genes: Celal_0464 or MetaCyc_GHJ1_470_MONOMER
   KEGG R00502

14. UDP-glucose:alpha-D-galactose-1-phosphate uridylyltransferase, EC 2.7.7.12
   alpha-D-galactose 1-phosphate(2-) + UDP-D-glucose(2-) ⇌ alpha-D-glucose 1-phosphate(2-) + UDP-alpha-D-galactose  (intracellular)
   Genes: Celal_0464 or MetaCyc_GHJ1_470_MONOMER
   KEGG R00955

15. alpha-D-Glucose 1-phosphate 1,6-phosphomutase, EC 5.4.2.10, 5.4.2.2, 5.4.2.5, 5.4.2.6, 5.4.2.8
   alpha-D-glucose 6-phosphate(2-) ⇌ alpha-D-glucose 1-phosphate(2-)  (intracellular)
   Genes: MetaCyc_GHJ1_96_MONOMER
   KEGG R00959

16. ATP:alpha-D-glucose-1-phosphate adenylyltransferase, EC 2.7.7.27
   H(+) + ATP + alpha-D-glucose 1-phosphate(2-) ⇌ diphosphate(3-) + ADP-D-glucose  (intracellular)
   KEGG R00948

17. UTP:N-acetyl-alpha-D-glucosamine-1-phosphate uridylyltransferase, EC 2.7.7.23
   H(+) + diphosphate(3-) + UDP-N-acetyl-alpha-D-glucosamine(2-) ⇌ H(+) + UTP (3-) + N-acetyl-alpha-D-glucosamine 1-phosphate(2-)  (intracellular)
   Genes: MetaCyc_GHJ1_315_MONOMER
   KEGG R00416

18. Acetyl-CoA:D-glucosamine-1-phosphate N-acetyltransferase, EC 2.3.1.157
   H(+) + CoA + N-acetyl-alpha-D-glucosamine 1-phosphate(2-) ⇌ acetyl-CoA(4-) + alpha-D-glucosamine 1-phosphate(1-)  (intracellular)
   KEGG R05332

19. D-Glucosamine 1-phosphate 1,6-phosphomutase, EC 5.4.2.10, 5.4.2.2
   alpha-D-glucosamine 1-phosphate(1-) ⇌ 2-ammonio-2-deoxy-D-glucopyranose 6-phosphate(1-)  (intracellular)
   Genes: MetaCyc_GHJ1_3859_MONOMER
   KEGG R02060

20. L-glutamine:D-fructose-6-phosphate isomerase (deaminating), EC 2.6.1.16
   L-glutamine zwitterion + beta-D-fructofuranose 6-phosphate(2-) ⇌ 2-ammonio-2-deoxy-D-glucopyranose 6-phosphate(1-) + L-glutamate  (intracellular)
   Genes: Celal_1157 or Celal_0051 or Celal_3554 or MetaCyc_GHJ1_1176_MONOMER
   KEGG R00768

21. D-glucosamine-6-phosphate aminohydrolase (ketol isomerizing), EC 3.5.99.6
   H2O + 2-ammonio-2-deoxy-D-glucopyranose 6-phosphate(1-) ⇌ NH4(+) + beta-D-fructofuranose 6-phosphate(2-)  (intracellular)
   Genes: Celal_3554 or Celal_0051 or Celal_1157 or MetaCyc_GHJ1_3611_MONOMER
   KEGG R00765

22. alpha-D-Glucose 6-phosphate ketol-isomerase, EC 5.3.1.9
   beta-D-fructofuranose 6-phosphate(2-) ⇌ alpha-D-glucose 6-phosphate(2-)  (intracellular)
   Genes: Celal_1189 or MetaCyc_GHJ1_1208_MONOMER
   KEGG R02740

23. ATP:alpha-D-glucose 6-phosphotransferase, EC 2.7.1.1, 2.7.1.2
   H(+) + alpha-D-glucose 6-phosphate(2-) + ADP ⇌ ATP + alpha-D-glucose  (intracellular)
   Genes: Celal_2959 or Celal_0530
   KEGG R01786

24. Polyphosphate:D-glucose 6-phosphotransferase, EC 2.7.1.63
   an oligophosphate + alpha-D-glucose ⇌ an oligophosphate + alpha-D-glucose 6-phosphate(2-)  (intracellular)
   Genes: Celal_0530 or Celal_2959
   KEGG R02189

25. ATP:D-fructose 6-phosphotransferase, EC 2.7.1.1, 2.7.1.4
   H(+) + ADP + beta-D-fructofuranose 6-phosphate(2-) ⇌ beta-D-fructofuranose + ATP  (intracellular)
   Genes: Celal_2592 or MetaCyc_GHJ1_2632_MONOMER
   KEGG R00760, R00867

26. N-Acetyl-D-glucosamine-6-phosphate amidohydrolase, EC 3.5.1.25
   H2O + N-acetyl-D-glucosamine 6-phosphate ⇌ acetate + 2-ammonio-2-deoxy-D-glucopyranose 6-phosphate(1-)  (intracellular)
   KEGG R02059

27. UDP-glucose 4-epimerase, EC 5.1.3.2
   UDP-D-glucose(2-) ⇌ UDP-alpha-D-galactose  (intracellular)
   Genes: Celal_2022 or MetaCyc_GHJ1_2049_MONOMER or MetaCyc_GHJ1_3199_MONOMER
   KEGG R00291

28. ATP:D-galactose 1-phosphotransferase, EC 2.7.1.6
   H(+) + alpha-D-galactose 1-phosphate(2-) + ADP ⇌ ATP + D-galactopyranose  (intracellular)
   Genes: Celal_0463
   KEGG R01092

29. UDP-N-acetyl-D-glucosamine 4-epimerase, EC 5.1.3.2, 5.1.3.7
   UDP-N-acetyl-alpha-D-glucosamine(2-) ⇌ UDP-N-acetyl-alpha-D-galactosamine  (intracellular)
   Genes: Celal_3144
   KEGG R00418

30. Phosphoenolpyruvate:UDP-N-acetyl-D-glucosamine 1-carboxyvinyl-transferase, EC 2.5.1.7
   UDP-N-acetyl-alpha-D-glucosamine(2-) + phosphoenolpyruvate ⇌ UDP-N-acetyl-3-O-(1-carboxylatovinyl)-alpha-D-glucosamine + phosphate  (intracellular)
   Genes: Celal_3341 or MetaCyc_GHJ1_3397_MONOMER
   KEGG R00660

31. N-acetylmuramate 6-phosphate hydro-lyase (N-acetyl-D-glucosamine 6-phosphate forming), EC 4.2.1.126
   (R)-lactate + N-acetyl-D-glucosamine 6-phosphate ⇌ N-acetyl-beta-muramate 6-phosphate + H2O  (intracellular)
   Genes: Celal_2796 or MetaCyc_GHJ1_2846_MONOMER
   KEGG R08555

32. chitobiose N-acetylglucosaminohydrolase, EC 3.2.1.52
   N,N'-diacetylchitobiose + H2O ⇌ 2 N-acetyl-D-glucosamine  (intracellular)
   Genes: Celal_0302 or MetaCyc_GHJ1_307_MONOMER or MetaCyc_GHJ1_3170_MONOMER
   KEGG R00022, R06141

33. D-xylose xylohydrolase, EC 3.2.1.37
   H2O + 1,4-beta-D-Xylan ⇌ D-xylose + 1,4-beta-D-Xylan  (intracellular)
   Genes: Celal_0299 or Celal_0847
   KEGG R01433, R06203

34. alpha-L-arabinan arabinofuranohydrolase, EC 3.2.1.55
   H2O + Arabinan ⇌ L-arabinopyranose + Arabinan  (intracellular)
   Genes: Celal_0299
   KEGG R01762

Genes: Celal_1189, MetaCyc_GHJ1_1208_MONOMER, Celal_2959, Celal_0530, Celal_3146, MetaCyc_GHJ1_3201_MONOMER, Celal_2592, MetaCyc_GHJ1_2632_MONOMER, Celal_2393, MetaCyc_GHJ1_2430_MONOMER, Celal_3800, Celal_1130, MetaCyc_GHJ1_1145_MONOMER, Celal_1129, MetaCyc_GHJ1_1144_MONOMER, Celal_0743, Celal_2022, MetaCyc_GHJ1_2049_MONOMER, MetaCyc_GHJ1_3199_MONOMER, Celal_0464, MetaCyc_GHJ1_470_MONOMER, Celal_0463, Celal_1157, Celal_0051, Celal_3554, MetaCyc_GHJ1_1176_MONOMER, Celal_0299, Celal_0847, Celal_3145, MetaCyc_GHJ1_3200_MONOMER, MetaCyc_GHJ1_3611_MONOMER, Celal_3144, Celal_3341, MetaCyc_GHJ1_3397_MONOMER, Celal_2310, MetaCyc_GHJ1_2342_MONOMER, Celal_2796, MetaCyc_GHJ1_2846_MONOMER, Celal_0302, MetaCyc_GHJ1_307_MONOMER, MetaCyc_GHJ1_3170_MONOMER, Celal_3143, MetaCyc_GHJ1_751_MONOMER, MetaCyc_GHJ1_1593_MONOMER, MetaCyc_GHJ1_315_MONOMER, MetaCyc_GHJ1_96_MONOMER, MetaCyc_GHJ1_3859_MONOMER